# Protein export - Paenibacillus sp. JNUCC32
KEGG pathway pajn03060
Organism: Paenibacillus sp. JNUCC32 (Prokaryotes > Bacteria > Bacilli > Paenibacillus)
The steps and any description are KEGG's general ones. This genome's genes are matched to them by orthology.
Only part of this genome's gene assignments is listed here.
Class: Genetic Information Processing > Folding, sorting and degradation

The protein export is the active transport of proteins from the cytoplasm to the exterior of the cell, or to the periplasmic compartment in Gram-negative bacteria. The sec dependent pathway is the general protein export system that transports newly synthesized proteins into or across the cell membrane. The translocation channel is formed from a conserved trimeric membrane protein complex, called the Sec61/SecY complex. The twin-arginine translocation (Tat) pathway is another protein transport system that transports folded proteins in bacteria, archaea, and chloroplasts. Many Tat systems comprise three functionally different membrane proteins, TatA, TatB, and TatC, but TatA and TatE seem to have overlapping functions, with TatA having by far the more important role.

Genes:
- ffs (JNUCC32_24470): signal recognition particle 4.5S RNA [K01983]
- secA (JNUCC32_27495): preprotein translocase subunit SecA [K03070; EC 7.4.2.8]
- secE (JNUCC32_28000): preprotein translocase subunit SecE [K03073]
- secG (JNUCC32_23730): preprotein translocase subunit SecG [K03075]
- secY (JNUCC32_28180): preprotein translocase subunit SecY [K03076]
- lepB (JNUCC32_04800): signal peptidase I [K03100; EC 3.4.21.89]
- lepB (JNUCC32_21015): signal peptidase I [K03100; EC 3.4.21.89]
- lspA (JNUCC32_16190): signal peptidase II [K03101; EC 3.4.23.36]
- ffh (JNUCC32_04760): signal recognition particle subunit SRP54 [K03106; EC 3.6.5.4]
- ftsY (JNUCC32_04720): fused signal recognition particle receptor [K03110]
- yajC (JNUCC32_17540): preprotein translocase subunit YajC [K03210]
- yidC (JNUCC32_25135): YidC/Oxa1 family membrane protein insertase [K03217]
